Brevinemataceae_MAG_02_testmultiplegenomes (TheMEMOLab/SalmonMicrobialGenomeAtlas_SMGA): genome-scale metabolic model of an organism or community that the file does not name
File Brevinemataceae_MAG_02_testmultiplegenomes.mat in the GitHub repository TheMEMOLab/SalmonMicrobialGenomeAtlas_SMGA.
Created by DEMETER, Molecular Systems Physiology group

The model has 538 reactions, 584 metabolites and 188 genes. Metabolites by compartment: cytosol 502, extracellular space 82.

Subsystems (reactions, genes):
- Exchange/demand reaction: 88, 51
- Transport, extracellular: 85, 20
- Fatty acid synthesis: 49, 5
- Nucleotide interconversion: 30, 8
- Lipopolysaccharide biosynthesis: 30, 2
- Glycerophospholipid metabolism: 26, 4
- Glycolysis/gluconeogenesis: 20, 12
- Cell wall biosynthesis: 18, 9
- Ubiquinone and other terpenoid-quinone biosynthesis: 15, 0
- Folate metabolism: 11, 6
- NAD metabolism: 10, 6
- Pyruvate metabolism: 9, 10
- Pyrimidine synthesis: 9, 9
- Purine catabolism: 8, 5
- Vitamin B12 metabolism: 7, 1
- Terpenoid backbone biosynthesis: 7, 6
- Pentose phosphate pathway: 7, 5
- Pyrimidine catabolism: 7, 3
- CoA synthesis: 6, 0
- Methionine and cysteine metabolism: 6, 6
- Reactions with no subsystem: 6, 1
- Aminosugar metabolism: 5, 6
- Squalene and cholesterol synthesis: 5, 1
- Fructose and mannose metabolism: 5, 5
- Pentose and glucuronate interconversions: 4, 2
- Starch and sucrose metabolism: 4, 1
- Beta-alanine metabolism: 3, 2
- Fatty acid oxidation: 3, 3
- Nucleotide salvage pathway: 3, 2
- Alanine and aspartate metabolism: 3, 4
- Glutamate metabolism: 3, 3
- Cholesterol metabolism: 3, 0
- Vitamin B2 metabolism: 3, 3
- Inositol phosphate metabolism: 3, 1
- Propanoate metabolism: 2, 2
- Urea cycle: 2, 2
- Lysine metabolism: 2, 1
- Citric acid cycle: 2, 0
- Nucleotide sugar metabolism: 2, 0
- Glycine, serine, alanine, and threonine metabolism: 2, 2
- Glyoxylate and dicarboxylate metabolism: 2, 2
- Arginine and proline metabolism: 2, 2
- Vitamin B6 metabolism: 2, 1
- Oxidative phosphorylation: 2, 0
- ROS detoxification: 2, 2
- Sulfur metabolism: 2, 2
- Thiamine metabolism: 2, 1
- Tryptophan metabolism: 1, 0
- Purine synthesis: 1, 1
- Galactose metabolism: 1, 1
- Glutathione metabolism: 1, 0
- Miscellaneous: 1, 0
- Inorganic ion metabolism: 1, 1
- Histidine metabolism: 1, 2
- Phenylalanine metabolism: 1, 1
- Selenoamino acid metabolism: 1, 1
- Tyrosine metabolism: 1, 1
- Unassigned: 1, 1